Purine metabolism in an organism or community that the file does not name
Subsystem of bin3.fa_assembly.RAST.mdl (vicru93/Community-scale-metabolic-modelling-in-AD), a genome-scale metabolic model of an organism or community that the file does not name. It holds 48 reactions and 66 genes.
The model file names no subsystems; reactions are grouped by the subsystem or pathway that their identifiers have in BiGG, VMH, KEGG or MetaCyc, so a group may be only a fragment of its pathway.

1. ATP:AMP phosphotransferase (rxn00097_c0), EC 2.7.4.3
   ATP + AMP + H+ ⇌ 2 ADP  (cytosol)
   Genes: bin3.fa_assembly.RAST.CDS.2345_mRNA and bin3.fa_assembly.RAST.CDS.2345
   Rhea 12976; KEGG R00127; MetaNetX MNXR95450

2. Adenine aminohydrolase (rxn00926_c0), EC 3.5.4.2
   H2O + H+ + Adenine → NH3 + HYXN  (cytosol)
   Genes: bin3.fa_assembly.RAST.CDS.489 and bin3.fa_assembly.RAST.CDS.489_mRNA
   Rhea 23691, 23689; KEGG R01244; MetaNetX MNXR95443

3. IMP:diphosphate phospho-D-ribosyltransferase (rxn00836_c0), EC 2.4.2.8
   PRPP + HYXN → PPi + H+ + IMP  (cytosol)
   Genes: bin3.fa_assembly.RAST.CDS.508_mRNA and bin3.fa_assembly.RAST.CDS.508
   Rhea 17976, 17975; KEGG R01132; MetaNetX MNXR100752

4. IMP:L-aspartate ligase (GDP-forming) (rxn00838_c0), EC 6.3.4.4
   GTP + L-Aspartate + IMP → Phosphate + GDP + 2 H+ + Adenylosuccinate  (cytosol)
   Genes: bin3.fa_assembly.RAST.CDS.1795_mRNA and bin3.fa_assembly.RAST.CDS.1795
   Rhea 15756, 15754; KEGG R01135; MetaNetX MNXR95495, MNXR140004

5. N6-(1,2-dicarboxyethyl)AMP AMP-lyase (fumarate-forming) (rxn00800_c0), EC 4.3.2.2
   Adenylosuccinate ⇌ AMP + Fumarate  (cytosol)
   Genes: bin3.fa_assembly.RAST.CDS.3327 or bin3.fa_assembly.RAST.CDS.3327
   Rhea 16856; KEGG R01083; MetaNetX MNXR140008, MNXR95493

6. 1-(5'-Phosphoribosyl)-5-amino-4-(N-succinocarboxamide)-imidazole AMP-lyase (rxn03136_c0), EC 4.3.2.2
   SAICAR ⇌ H+ + Fumarate + AICAR  (cytosol)
   Genes: bin3.fa_assembly.RAST.CDS.3327
   Rhea 23923; KEGG R04559; MetaNetX MNXR108966, MNXR95494

7. 1-(5'-Phosphoribosyl)-5-amino-4-imidazolecarboxamide:pyrophosphate phosphoribosyltransferase (rxn03039_c0), EC 2.4.2.7
   PPi + H+ + AICAR ⇌ PRPP + 5-Amino-4-imidazolecarboxyamide  (cytosol)
   Genes: bin3.fa_assembly.RAST.CDS.68_mRNA and bin3.fa_assembly.RAST.CDS.68
   Rhea 31138; KEGG R04378; MetaNetX MNXR95483

8. AMP:diphosphate phospho-D-ribosyltransferase (rxn00139_c0), EC 2.4.2.7, 2.4.2.8
   PRPP + Adenine → PPi + AMP + H+  (cytosol)
   Genes: bin3.fa_assembly.RAST.CDS.68_mRNA and bin3.fa_assembly.RAST.CDS.68
   Rhea 16612; KEGG R00190; MetaNetX MNXR95482

9. 5-phosphoribosylamine:diphosphate phospho-alpha-D-ribosyltransferase (glutamate-amidating) (rxn00790_c0), EC 2.4.2.14
   H2O + L-Glutamine + PRPP → PPi + L-Glutamate + H+ + 5-Phosphoribosylamine  (cytosol)
   Genes: bin3.fa_assembly.RAST.CDS.2525 and bin3.fa_assembly.RAST.CDS.2525_mRNA and bin3.fa_assembly.RAST.CDS.3154_mRNA and bin3.fa_assembly.RAST.CDS.3154
   Rhea 14908; KEGG R01072; MetaNetX MNXR100287

10. 5-Phospho-D-ribosylamine:glycine ligase (ADP-forming) (rxn02895_c0), EC 6.3.4.13
   ATP + Glycine + 5-Phosphoribosylamine → ADP + Phosphate + H+ + GAR  (cytosol)
   Genes: bin3.fa_assembly.RAST.CDS.3650_mRNA and bin3.fa_assembly.RAST.CDS.3650
   Rhea 17456; KEGG R04144; MetaNetX MNXR103139

11. 10-Formyltetrahydrofolate:5'-phosphoribosylglycinamide formyltransferase (rxn03004_c0), EC 2.1.2.2
   10-Formyltetrahydrofolate + GAR ⇌ H+ + Tetrahydrofolate + N-Formyl-GAR  (cytosol)
   Genes: bin3.fa_assembly.RAST.CDS.3021_mRNA and bin3.fa_assembly.RAST.CDS.3021
   Rhea 15056; KEGG R04325; MetaNetX MNXR139268

12. 10-Formyltetrahydrofolate:5'-phosphoribosyl-5-amino-4-imidazolecarboxamide formyltransferase (rxn03137_c0), EC 2.1.2.3
   10-Formyltetrahydrofolate + AICAR ⇌ Tetrahydrofolate + FAICAR  (cytosol)
   Genes: bin3.fa_assembly.RAST.CDS.3213
   Rhea 22195; KEGG R04560; MetaNetX MNXR139287

13. IMP 1,2-hydrolase (decyclizing) (rxn00832_c0), EC 3.5.4.10, 2.1.2.3
   H2O + IMP ⇌ FAICAR  (cytosol)
   Genes: bin3.fa_assembly.RAST.CDS.3213
   Rhea 18448; KEGG R01127; MetaNetX MNXR100783

14. 5'-Phosphoribosylformylglycinamide:L-glutamine amido-ligase (ADP-forming) (rxn03084_c0), EC 6.3.5.3
   H2O + ATP + L-Glutamine + N-Formyl-GAR → ADP + Phosphate + L-Glutamate + H+ + 5'-Phosphoribosylformylglycinamidine  (cytosol)
   Genes: bin3.fa_assembly.RAST.CDS.1415_mRNA and bin3.fa_assembly.RAST.CDS.1414_mRNA and bin3.fa_assembly.RAST.CDS.3478_mRNA and bin3.fa_assembly.RAST.CDS.1415 and bin3.fa_assembly.RAST.CDS.3478 and bin3.fa_assembly.RAST.CDS.1414
   Rhea 17132; KEGG R04463; MetaNetX MNXR108904, MNXR139278

15. 2-(Formamido)-N1-(5-phosphoribosyl)acetamidine cyclo-ligase (ADP-forming) (rxn02937_c0), EC 6.3.3.1
   ATP + 5'-Phosphoribosylformylglycinamidine → ADP + Phosphate + H+ + AIR  (cytosol)
   Genes: bin3.fa_assembly.RAST.CDS.1165 and bin3.fa_assembly.RAST.CDS.1165_mRNA
   Rhea 23033, 23035; KEGG R04208; MetaNetX MNXR108734, MNXR139261

16. GMP:diphosphate 5-phospho-alpha-D-ribosyltransferase (rxn00915_c0), EC 2.4.2.7, 2.4.2.22, 2.4.2.8
   PRPP + Guanine → PPi + H+ + GMP  (cytosol)
   Genes: (bin3.fa_assembly.RAST.CDS.508_mRNA and bin3.fa_assembly.RAST.CDS.508) or (bin3.fa_assembly.RAST.CDS.2225_mRNA and bin3.fa_assembly.RAST.CDS.727 and bin3.fa_assembly.RAST.CDS.727_mRNA and bin3.fa_assembly.RAST.CDS.2225)
   Rhea 25427; KEGG R01229; MetaNetX MNXR100409

17. Guanosine 5'-monophosphate phosphohydrolase (rxn00913_c0), EC 3.1.3.5
   H2O + GMP → Phosphate + Guanosine  (cytosol)
   Genes: (bin3.fa_assembly.RAST.CDS.1912_mRNA and bin3.fa_assembly.RAST.CDS.1912) or (bin3.fa_assembly.RAST.CDS.707_mRNA and bin3.fa_assembly.RAST.CDS.707)
   Rhea 27717, 27715; KEGG R01227; MetaNetX MNXR100381

18. ATP:guanosine 5'-phosphotransferase (rxn00914_c0), EC 2.7.1.73
   ATP + Guanosine → ADP + H+ + GMP  (cytosol)
   Genes: bin3.fa_assembly.RAST.CDS.2492
   Rhea 27713, 27711; KEGG R01228; MetaNetX MNXR100432

19. ATP:GMP phosphotransferase (rxn00239_c0), EC 2.7.4.8
   ATP + H+ + GMP → ADP + GDP  (cytosol)
   Rhea 20783; KEGG R00332; MetaNetX MNXR100144

20. XMP:pyrophosphate phosphoribosyltransferase (rxn01544_c0), EC 2.4.2.22, 2.4.2.8
   PRPP + XAN → PPi + H+ + XMP  (cytosol)
   Genes: bin3.fa_assembly.RAST.CDS.2225_mRNA and bin3.fa_assembly.RAST.CDS.727 and bin3.fa_assembly.RAST.CDS.727_mRNA and bin3.fa_assembly.RAST.CDS.2225
   Rhea 10803, 10802; KEGG R02142; MetaNetX MNXR105243, MNXR138922

21. Xanthosine-5'-phosphate:L-glutamine amido-ligase (AMP-forming) (rxn00917_c0), EC 6.3.5.2
   H2O + ATP + L-Glutamine + XMP → PPi + AMP + L-Glutamate + 3 H+ + GMP  (cytosol)
   Genes: (bin3.fa_assembly.RAST.CDS.2219 and bin3.fa_assembly.RAST.CDS.2219_mRNA) or (bin3.fa_assembly.RAST.CDS.1271_mRNA and bin3.fa_assembly.RAST.CDS.1676_mRNA and bin3.fa_assembly.RAST.CDS.1676 and bin3.fa_assembly.RAST.CDS.1271)
   Rhea 11681, 11683; KEGG R01231; MetaNetX MNXR138486, MNXR100384

22. Xanthosine 5'-phosphate phosphohydrolase (rxn01961_c0), EC 3.1.3.5
   H2O + XMP → Phosphate + Xanthosine  (cytosol)
   Genes: (bin3.fa_assembly.RAST.CDS.1912_mRNA and bin3.fa_assembly.RAST.CDS.1912) or (bin3.fa_assembly.RAST.CDS.707_mRNA and bin3.fa_assembly.RAST.CDS.707)
   Rhea 28531, 28533; KEGG R02719; MetaNetX MNXR138658, MNXR102029

23. Inosine 5'-monophosphate phosphohydrolase (rxn00831_c0), EC 3.1.3.5, 3.1.3.99
   H2O + IMP → Phosphate + Inosine  (cytosol)
   Genes: (bin3.fa_assembly.RAST.CDS.1912_mRNA and bin3.fa_assembly.RAST.CDS.1912) or (bin3.fa_assembly.RAST.CDS.707_mRNA and bin3.fa_assembly.RAST.CDS.707)
   Rhea 27719, 27721; KEGG R01126; MetaNetX MNXR102030

24. ATP:inosine 5'-phosphotransferase (rxn00835_c0), EC 2.7.1.73
   ATP + Inosine → ADP + H+ + IMP  (cytosol)
   Genes: bin3.fa_assembly.RAST.CDS.2492
   Rhea 21141, 21143; KEGG R01131; MetaNetX MNXR100845

25. 2'-Deoxyguanosine 5'-monophosphate phosphohydrolase (rxn01445_c0), EC 3.1.3.5
   H2O + dGMP → Phosphate + Deoxyguanosine  (cytosol)
   Genes: (bin3.fa_assembly.RAST.CDS.1912_mRNA and bin3.fa_assembly.RAST.CDS.1912) or (bin3.fa_assembly.RAST.CDS.707_mRNA and bin3.fa_assembly.RAST.CDS.707)
   Rhea 29382; KEGG R01968; MetaNetX MNXR102038

26. 2'-Deoxyguanosine 5'-triphosphate:oxydized-thioredoxin 2'-oxidoreductase (rxn05234_c0), EC 1.17.4.2
   GTP + trdrd → H2O + dGTP + trdox  (cytosol)
   Genes: bin3.fa_assembly.RAST.CDS.717_mRNA and bin3.fa_assembly.RAST.CDS.717
   KEGG R02020; MetaNetX MNXR104073

27. dGTP:pyruvate 2-O-phosphotransferase (rxn01354_c0), EC 2.7.1.40
   Pyruvate + dGTP ⇌ Phosphoenolpyruvate + H+ + dGDP  (cytosol)
   Genes: bin3.fa_assembly.RAST.CDS.357 and bin3.fa_assembly.RAST.CDS.357_mRNA
   Rhea 30794; KEGG R01858; MetaNetX MNXR95613

28. dATP:pyruvate 2-O-phosphotransferase (rxn00840_c0), EC 2.7.1.40
   Pyruvate + dATP ⇌ Phosphoenolpyruvate + H+ + dADP  (cytosol)
   Genes: bin3.fa_assembly.RAST.CDS.357 and bin3.fa_assembly.RAST.CDS.357_mRNA
   Rhea 30730; KEGG R01138; MetaNetX MNXR97145

29. ATP:dAMP phosphotransferase (rxn01127_c0), EC 2.7.4.11, 2.7.4.3
   ATP + H+ + dAMP ⇌ ADP + dADP  (cytosol)
   Genes: bin3.fa_assembly.RAST.CDS.2345_mRNA and bin3.fa_assembly.RAST.CDS.2345
   Rhea 23103; KEGG R01547; MetaNetX MNXR96117

30. ATP:dADP phosphotransferase (rxn00839_c0), EC 2.7.4.6
   ATP + dADP ⇌ ADP + dATP  (cytosol)
   Genes: bin3.fa_assembly.RAST.CDS.246 and bin3.fa_assembly.RAST.CDS.246_mRNA
   Rhea 27675, 27677; KEGG R01137; MetaNetX MNXR101940

31. ATP:dGDP phosphotransferase (rxn01353_c0), EC 2.7.4.6
   ATP + dGDP ⇌ ADP + dGTP  (cytosol)
   Genes: bin3.fa_assembly.RAST.CDS.246 and bin3.fa_assembly.RAST.CDS.246_mRNA
   Rhea 27691, 27693; KEGG R01857; MetaNetX MNXR96118

32. ATP:GDP phosphotransferase (rxn00237_c0), EC 2.7.4.6
   ATP + GDP ⇌ ADP + GTP  (cytosol)
   Genes: bin3.fa_assembly.RAST.CDS.246 and bin3.fa_assembly.RAST.CDS.246_mRNA
   Rhea 27687, 27689; KEGG R00330; MetaNetX MNXR96119

33. Adenosine 5'-monophosphate phosphohydrolase (rxn00132_c0), EC 3.1.3.5
   H2O + AMP → Phosphate + Adenosine  (cytosol)
   Genes: bin3.fa_assembly.RAST.CDS.1912_mRNA and bin3.fa_assembly.RAST.CDS.1912
   Rhea 29376, 29378; KEGG R00183; MetaNetX MNXR102037

34. Adenosine aminohydrolase (rxn01137_c0), EC 3.5.4.4
   H2O + H+ + Adenosine → NH3 + Inosine  (cytosol)
   Rhea 24411; KEGG R01560; MetaNetX MNXR95432

35. 5-carboxyamino-1-(5-phospho-D-ribosyl)imidazole carboxymutase (rxn05115_c0), EC 5.4.99.18
   5-phosphoribosyl-5-carboxyaminoimidazole ⇌ 5'-Phosphoribosyl-4-carboxy-5-aminoimidazole  (cytosol)
   Genes: bin3.fa_assembly.RAST.CDS.2495_mRNA and bin3.fa_assembly.RAST.CDS.1401_mRNA and bin3.fa_assembly.RAST.CDS.2495 and bin3.fa_assembly.RAST.CDS.1401
   Rhea 13196, 13194; KEGG R07405; MetaNetX MNXR95645

36. 1-(5-Phosphoribosyl)-5-amino-4-carboxyimidazole:L-aspartate ligase (ADP-forming) (rxn03147_c0), EC 6.3.2.6
   ATP + L-Aspartate + 5'-Phosphoribosyl-4-carboxy-5-aminoimidazole → ADP + Phosphate + H+ + SAICAR  (cytosol)
   Genes: bin3.fa_assembly.RAST.CDS.3470_mRNA and bin3.fa_assembly.RAST.CDS.3470
   Rhea 22629, 22631; KEGG R04591; MetaNetX MNXR108987, MNXR103158

37. ATP:IDP phosphotransferase (rxn00515_c0), EC 2.7.4.6
   ATP + IDP ⇌ ADP + ITP  (cytosol)
   Genes: bin3.fa_assembly.RAST.CDS.246 and bin3.fa_assembly.RAST.CDS.246_mRNA
   Rhea 30350; KEGG R00722; MetaNetX MNXR101941

38. ADPribose ribophosphohydrolase (rxn00775_c0), EC 3.6.1.21, 3.6.1.53, 3.6.1.13, 3.6.1.-
   H2O + ADPribose → AMP + 2 H+ + ribose-5-phosphate  (cytosol)
   Genes: bin3.fa_assembly.RAST.CDS.1183_mRNA and bin3.fa_assembly.RAST.CDS.1183
   Rhea 10413, 10415; KEGG R01054; MetaNetX MNXR106807

39. GTP:pyruvate 2-O-phosphotransferase (rxn00304_c0), EC 2.7.1.40
   Pyruvate + GTP → GDP + Phosphoenolpyruvate + H+  (cytosol)
   Genes: bin3.fa_assembly.RAST.CDS.357 and bin3.fa_assembly.RAST.CDS.357_mRNA
   Rhea 30298; KEGG R00430; MetaNetX MNXR100460

40. ATP diphosphate-lyase (cyclizing; 3',5'-cyclic-AMP-forming) (rxn00065_c0), EC 4.6.1.1
   ATP → PPi + H+ + cAMP  (cytosol)
   Genes: bin3.fa_assembly.RAST.CDS.2089 and bin3.fa_assembly.RAST.CDS.2089_mRNA
   Rhea 15392, 15390; KEGG R00089; MetaNetX MNXR95444

41. GTP phosphohydrolase (vesicle-releasing) (rxn00241_c0), EC 3.6.5.3, 3.6.5.6, 3.6.1.15, 3.6.5.5, 3.6.5.4, 3.6.1.5, 3.6.5.2, 3.6.5.1
   H2O + GTP → Phosphate + GDP + H+  (cytosol)
   Genes: bin3.fa_assembly.RAST.CDS.3780_mRNA and bin3.fa_assembly.RAST.CDS.3780
   Rhea 19672, 19670; KEGG R00335; MetaNetX MNXR102043

42. 2'-Deoxyadenosine 5'-monophosphate phosphohydrolase (rxn01507_c0), EC 3.1.3.5
   H2O + dAMP → Phosphate + Deoxyadenosine  (cytosol)
   Genes: (bin3.fa_assembly.RAST.CDS.1912_mRNA and bin3.fa_assembly.RAST.CDS.1912) or (bin3.fa_assembly.RAST.CDS.707_mRNA and bin3.fa_assembly.RAST.CDS.707)
   Rhea 29374; KEGG R02088; MetaNetX MNXR102036

43. 2'-Deoxyguanosine 5'-diphosphate:oxidized-thioredoxin 2'-oxidoreductase (rxn05233_c0), EC 1.17.4.1
   GDP + trdrd → H2O + dGDP + trdox  (cytosol)
   Genes: bin3.fa_assembly.RAST.CDS.2488 and bin3.fa_assembly.RAST.CDS.3011 and bin3.fa_assembly.RAST.CDS.2167
   Rhea 28032, 28033; KEGG R02019; MetaNetX MNXR104062

44. Guanine aminohydrolase (rxn01225_c0), EC 3.5.4.3
   H2O + H+ + Guanine → NH3 + XAN  (cytosol)
   Genes: bin3.fa_assembly.RAST.CDS.3234_mRNA and bin3.fa_assembly.RAST.CDS.3234
   Rhea 14668, 14666; KEGG R01676; MetaNetX MNXR100464

45. ATP:dIDP phosphotransferase (rxn02517_c0), EC 2.7.4.6
   ATP + dIDP ⇌ ADP + dITP  (cytosol)
   Genes: bin3.fa_assembly.RAST.CDS.246 and bin3.fa_assembly.RAST.CDS.246_mRNA
   Rhea 30942; KEGG R03530; MetaNetX MNXR101934

46. 2'-Deoxyadenosine 5'-triphosphate:oxydized-thioredoxin 2'-oxidoreductase (rxn05232_c0), EC 1.17.4.2
   ATP + trdrd → H2O + dATP + trdox  (cytosol)
   Genes: bin3.fa_assembly.RAST.CDS.717_mRNA and bin3.fa_assembly.RAST.CDS.717
   KEGG R02014; MetaNetX MNXR104070

47. rxn04457 (rxn04457_c0)
   5-Hydroxy-2-oxo-4-ureido-2,5-dihydro-1H-imidazole-5-carboxylate → CO2 + (R)-Allantoin  (cytosol)
   KEGG R06605; MetaNetX MNXR110387

48. ATP hydrolysis (rxn00062_c0), EC 3.6.4.2, 3.6.1.3, 3.6.3.10, 3.6.3.12, 3.6.3.2, 3.6.3.5, 3.6.3.47, 3.6.3.29, 3.6.3.42, 3.6.3.7, 3.6.4.7, 3.6.3.55, 3.6.4.5, 3.6.3.24, 3.6.3.51, 3.6.3.1, 3.6.3.33, 3.6.3.4, 3.6.3.36, 3.6.3.49, 3.6.3.8, 3.6.3.48, 3.6.4.10, 3.6.3.15, 3.6.3.46, 3.6.4.6, 3.6.4.1, 3.6.3.32, 3.6.3.44, 3.6.3.39, 3.6.1.8, 3.6.3.26, 3.6.3.31, 3.6.3.6, 3.6.3.25, 3.6.4.9, 3.6.3.11, 3.6.3.52, 3.6.3.23, 3.6.3.19, 3.6.3.40, 3.6.4.11, 3.6.3.21, 3.6.4.8, 3.6.3.53, 3.6.3.16, 3.6.4.12, 3.6.3.17, 3.6.1.5, 3.6.3.43, 3.6.3.41, 3.6.4.4, 3.6.3.27, 3.6.3.30, 3.6.3.14, 3.6.3.50, 3.6.3.22, 3.6.1.15, 3.6.3.3, 3.6.3.54, 3.6.3.18, 3.6.3.35, 3.6.3.37, 3.6.3.34, 3.6.3.9, 3.6.4.3, 3.6.3.38, 3.6.3.28, 3.6.3.20, 3.6.4.13
   ATP + H2O → ADP + Phosphate + H+  (cytosol)
   Rhea 35030, 15184; KEGG R10531, R00086; MetaNetX MNXR104655, MNXR113862

Genes: bin3.fa_assembly.RAST.CDS.508_mRNA, bin3.fa_assembly.RAST.CDS.508, bin3.fa_assembly.RAST.CDS.3327, bin3.fa_assembly.RAST.CDS.68_mRNA, bin3.fa_assembly.RAST.CDS.68, bin3.fa_assembly.RAST.CDS.2345_mRNA, bin3.fa_assembly.RAST.CDS.2345, bin3.fa_assembly.RAST.CDS.489, bin3.fa_assembly.RAST.CDS.489_mRNA, bin3.fa_assembly.RAST.CDS.1912_mRNA, bin3.fa_assembly.RAST.CDS.1912, bin3.fa_assembly.RAST.CDS.707_mRNA, bin3.fa_assembly.RAST.CDS.707, bin3.fa_assembly.RAST.CDS.357, bin3.fa_assembly.RAST.CDS.357_mRNA, bin3.fa_assembly.RAST.CDS.2219, bin3.fa_assembly.RAST.CDS.2219_mRNA, bin3.fa_assembly.RAST.CDS.1271_mRNA, bin3.fa_assembly.RAST.CDS.1676_mRNA, bin3.fa_assembly.RAST.CDS.1676, bin3.fa_assembly.RAST.CDS.1271, bin3.fa_assembly.RAST.CDS.717_mRNA, bin3.fa_assembly.RAST.CDS.717, bin3.fa_assembly.RAST.CDS.2525, bin3.fa_assembly.RAST.CDS.2525_mRNA, bin3.fa_assembly.RAST.CDS.3154_mRNA, bin3.fa_assembly.RAST.CDS.3154, bin3.fa_assembly.RAST.CDS.246, bin3.fa_assembly.RAST.CDS.246_mRNA, bin3.fa_assembly.RAST.CDS.1795_mRNA, bin3.fa_assembly.RAST.CDS.1795, bin3.fa_assembly.RAST.CDS.2225_mRNA, bin3.fa_assembly.RAST.CDS.727, bin3.fa_assembly.RAST.CDS.727_mRNA, bin3.fa_assembly.RAST.CDS.2225, bin3.fa_assembly.RAST.CDS.3470_mRNA, bin3.fa_assembly.RAST.CDS.3470, bin3.fa_assembly.RAST.CDS.3213, bin3.fa_assembly.RAST.CDS.2495_mRNA, bin3.fa_assembly.RAST.CDS.1401_mRNA, bin3.fa_assembly.RAST.CDS.2495, bin3.fa_assembly.RAST.CDS.1401, bin3.fa_assembly.RAST.CDS.1183_mRNA, bin3.fa_assembly.RAST.CDS.1183, bin3.fa_assembly.RAST.CDS.3650_mRNA, bin3.fa_assembly.RAST.CDS.3650, bin3.fa_assembly.RAST.CDS.2492, bin3.fa_assembly.RAST.CDS.2089, bin3.fa_assembly.RAST.CDS.2089_mRNA, bin3.fa_assembly.RAST.CDS.1165, bin3.fa_assembly.RAST.CDS.1165_mRNA, bin3.fa_assembly.RAST.CDS.3780_mRNA, bin3.fa_assembly.RAST.CDS.3780, bin3.fa_assembly.RAST.CDS.1415_mRNA, bin3.fa_assembly.RAST.CDS.1414_mRNA, bin3.fa_assembly.RAST.CDS.3478_mRNA, bin3.fa_assembly.RAST.CDS.1415, bin3.fa_assembly.RAST.CDS.3478, bin3.fa_assembly.RAST.CDS.1414, bin3.fa_assembly.RAST.CDS.2488, bin3.fa_assembly.RAST.CDS.3011, bin3.fa_assembly.RAST.CDS.2167, bin3.fa_assembly.RAST.CDS.3234_mRNA, bin3.fa_assembly.RAST.CDS.3234, bin3.fa_assembly.RAST.CDS.3021_mRNA, bin3.fa_assembly.RAST.CDS.3021